Glycine, serine, alanine, and threonine metabolism in Salmonella enterica subsp enterica serovar Agona str 65 H 72
Subsystem of AGORA2 Salmonella enterica subsp enterica serovar Agona str 65 H 72, a genome-scale metabolic model of Salmonella enterica subsp enterica serovar Agona str 65 H 72, version 2.01. It holds 20 reactions and 35 genes.

1. aspartate kinase, irreversible (ASPKi)
   L-aspartate + ATP -> 4-Phospho-L-aspartate + ADP  (cytosol)
   Genes: 1265671.3.3339.peg or 1265671.3.3701.peg or 1265671.3.3999.peg

2. aspartate-semialdehyde dehydrogenase (ASAD), EC 1.2.1.11
   L-Aspartate 4-semialdehyde + Nicotinamide adenine dinucleotide phosphate + hydrogenphosphate <-> 4-Phospho-L-aspartate + proton + Nicotinamide adenine dinucleotide phosphate - reduced  (cytosol)
   Genes: 1265671.3.1493_2.peg

3. Choline sulfate sulfohydrolase (CHOLSH), EC 3.1.6.6
   Choline sulfate + Water -> Choline + proton + sulfate  (cytosol)
   Genes: SA65_RS09565

4. choline dehydrogenase (CHOLD), EC 1.1.1.-, 1.1.1.1
   Choline + Nicotinamide adenine dinucleotide -> betaine aldehyde + proton + Nicotinamide adenine dinucleotide - reduced  (cytosol)
   Genes: WP_000152567.1 or SA65_RS23215 or WP_000864936.1 or SA65_RS15305 or SA65_RS16225

5. homoserine dehydrogenase (NADH) (HSDx), EC 1.1.1.3
   L-homoserine + Nicotinamide adenine dinucleotide <-> L-Aspartate 4-semialdehyde + proton + Nicotinamide adenine dinucleotide - reduced  (cytosol)
   Genes: 1265671.3.3701_1.peg or 1265671.3.3999_1.peg

6. homoserine dehydrogenase (NADPH) (HSDy), EC 1.1.1.3
   L-homoserine + Nicotinamide adenine dinucleotide phosphate <-> L-Aspartate 4-semialdehyde + proton + Nicotinamide adenine dinucleotide phosphate - reduced  (cytosol)
   Genes: 1265671.3.3701.peg or 1265671.3.3999.peg

7. homoserine kinase (HSK), EC 2.7.1.39
   ATP + L-homoserine -> ADP + proton + O-phosphonato-L-homoserine(2-)  (cytosol)
   Genes: 1265671.3.4000_6.peg

8. Threonine Synthase (THRS), EC 4.2.3.1
   Water + O-phosphonato-L-homoserine(2-) -> hydrogenphosphate + L-threonine  (cytosol)
   Genes: 1265671.3.4001.peg

9. Threonine aldolase (THRAi)
   L-threonine -> Acetaldehyde + Glycine  (cytosol)
   Genes: 1265671.3.4107.peg

10. glycine-cleavage complex (GCCa), EC 1.4.4.2
   Glycine + proton + Lipoylprotein -> S-Aminomethyldihydrolipoylprotein + Carbon dioxide  (cytosol)
   Genes: SA65_RS08800

11. glycine cleavage complex (GCCb), EC 2.1.2.10
   S-Aminomethyldihydrolipoylprotein + 5,6,7,8-Tetrahydrofolate -> Dihydrolipolprotein + 5,10-Methylenetetrahydrofolate + Ammonium  (cytosol)
   Genes: (SA65_RS08805 and SA65_RS08810) or (SA65_RS17965 or WP_001028589.1)

12. glycine-cleavage complex (GCCc), EC 1.8.1.4
   Dihydrolipolprotein + Nicotinamide adenine dinucleotide -> proton + Lipoylprotein + Nicotinamide adenine dinucleotide - reduced  (cytosol)
   Genes: (SA65_RS08800 and SA65_RS08805) or (unknown gene and SA65_RS08805 and unknown gene) or WP_000972961.1

13. Glycine Hydroxymethyltransferase, Reversible (GHMT2r), EC 2.1.2.1
   L-serine + 5,6,7,8-Tetrahydrofolate <-> Glycine + Water + 5,10-Methylenetetrahydrofolate  (cytosol)
   Genes: 1265671.3.2490.peg

14. glycine C-acetyltransferase irreversible (GLYATi)
   Acetyl-CoA + Glycine -> L-2-amino-3-oxobutanoic acid + Coenzyme A  (cytosol)
   Genes: 1265671.3.1677_4.peg

15. L-threonine dehydrogenase (THRD), EC 1.1.1.103
   Nicotinamide adenine dinucleotide + L-threonine -> L-2-amino-3-oxobutanoic acid + proton + Nicotinamide adenine dinucleotide - reduced  (cytosol)
   Genes: 1265671.3.1676.peg

16. L-Threonine Deaminase (THRD_L), EC 4.3.1.19
   L-threonine -> 2-Oxobutanoate + Ammonium  (cytosol)
   Genes: 1265671.3.1042_2.peg or 1265671.3.4392_3.peg

17. O-carbamoyl-L-serine ammonia-lyase (decarboxylating; pyruvate-forming) (OCSERAL)
   Water + proton + O-Carbamoyl-L-serine <-> Carbon dioxide + 2 Ammonium + Pyruvate  (cytosol)
   Genes: WP_000626384.1 or WP_001518989.1 or WP_000624277.1

18. Phosphoserine Transaminase (PSERT), EC 2.6.1.52
   3-phosphonatooxypyruvate(3-) + L-glutamate -> 2-Oxoglutarate + O-Phospho-L-serine  (cytosol)
   Genes: 1265671.3.2132_2.peg

19. Phosphoserine Phosphatase (L-Serine) (PSP_L), EC 3.1.3.3
   Water + O-Phospho-L-serine -> hydrogenphosphate + L-serine  (cytosol)
   Genes: 1265671.3.3976_4.peg or 1265671.3.3977_4.peg or 1265671.3.4621_4.peg

20. d_Serine deaminase (SERD_D), EC 4.3.1.18
   D-serine -> Ammonium + Pyruvate  (cytosol)
   Genes: WP_000427987.1 or SA65_RS15005